Ubiquinone and other terpenoid-quinone biosynthesis - Sphingomonas sp. R1
KEGG pathway sprr00130
Organism: Sphingomonas sp. R1 (Prokaryotes > Bacteria > Alphaproteobacteria > Sphingomonas)
Derived from the reference map by orthology, which does not show that the pathway is active here.
Only part of this genome's gene assignments is listed here.
Class: Metabolism > Metabolism of cofactors and vitamins

[Reactions]
- 4-Hydroxybenzoate + all-trans-Polyprenyl diphosphate => 4-Hydroxy-3-polyprenylbenzoate. all-trans-Polyprenyl diphosphate + 4-Hydroxybenzoate <=> 4-Hydroxy-3-polyprenylbenzoate + Diphosphate (R05000, EC 2.5.1.39). Catalysed by 4-hydroxybenzoate polyprenyltransferase: ubiA (OIM94_14355).
- 2-Polyprenyl-6-hydroxyphenol => 2-Polyprenyl-6-methoxyphenol. 2-Polyprenyl-6-hydroxyphenol + S-Adenosyl-L-methionine <=> 2-Polyprenyl-6-methoxyphenol + S-Adenosyl-L-homocysteine (R08769, EC 2.1.1.222). Catalysed by 2-polyprenyl-6-hydroxyphenyl methylase / 3-demethylubiquinone-9 3-methyltransferase: ubiG (OIM94_12820).
- 3-Demethylubiquinol => Ubiquinol. S-Adenosyl-L-methionine + 3-Demethylubiquinol <=> S-Adenosyl-L-homocysteine + Ubiquinol (R12657, EC 2.1.1.64). Catalysed by 2-polyprenyl-6-hydroxyphenyl methylase / 3-demethylubiquinone-9 3-methyltransferase: ubiG.
- Phylloquinone => Phylloquinol. Phylloquinone + NADH + H+ <=> Phylloquinol + NAD+ (R03816, EC 1.6.5.2). Catalysed by NAD(P)H dehydrogenase (quinone): wrbA (OIM94_17360).
- Menaquinone => Menaquinol. Menaquinone + H+ + NADH <=> Menaquinol + NAD+ (R02964, EC 1.6.5.2). Catalysed by NAD(P)H dehydrogenase (quinone): wrbA.
